One subsystem of iML1515_trimmed (MathCancer/PhysiCell), a genome-scale metabolic model of Escherichia coli str. K-12 substr. MG1655: 5 reactions.
The model file names no subsystems; reactions are grouped by the subsystem or pathway that their identifiers have in BiGG, VMH, KEGG or MetaCyc, so a group may be only a fragment of its pathway.

Boundary reactions, cytosol, leaves the system: S-Adenosyl-4-methylthio-2-oxobutanoate; 5'-deoxyribose; Oxamate; P-Cresol; (2R,4S)-2-methyl-2,3,3,4-tetrahydroxytetrahydrofuran.

Subsystem: Intracellular demand